Reactions with no subsystem in Aspergillus fumigatus (part 5 of 6)
Subsystem of Model Exported from COBRA Toolbox (Chao-NNU/Pan-genome-sacle-metabolic-model-of-Aspergillus), a genome-scale metabolic model of Aspergillus fumigatus. It holds 1102 reactions and 530 genes.

- dATP(4-) + 2 H2O => dAMP(2-) + 2 H+ + 2 diphosphate(3-) in the cytosol. (3.6.1.5), encoded by KAH2019861.1.
- dAMP(2-) + dATP(4-) => 2 dADP(3-) in the cytosol. adenylate kinase (2.7.4.3), encoded by KAH2036114.1 or KAH2024574.1.
- dATP(4-) + uridine => dADP(3-) + H+ + UMP(2-) in the cytosol. dATP:uridine 5'-phosphotransferase (2.7.1.48), encoded by KAH2043746.1.
- dATP(4-) + D-glucosamine(1+) => dADP(3-) + alpha-D-glucosamine 6-phosphate + H+ in the cytosol. dATP:D-glucosamine 6-phosphotransferase (2.7.1.1), encoded by KAH2038524.1.
- (S)-lactate + dioxygen => acetate + CO2 + H2O in the cytosol. (S)-lactate:oxygen 2-oxidoreductase (decarboxylating) (1.13.12.4), encoded by KAH2047187.1.
- coproporphyrinogen III(4-) + 2 H+ + dioxygen => 2 CO2 + 2 H2O + protoporphyrinogen(2-) in the cytosol. Coproporphyrinogen:oxygen oxidoreductase(decarboxylating) (1.3.3.3), encoded by KAH2036119.1.
- dioxygen + pyridoxine => hydrogen peroxide + pyridoxal in the cytosol. pyridoxine:oxygen oxidoreductase (deaminating) (1.1.3.12|1.4.3.5), encoded by KAH2039652.1.
- glycolate(1-) + dioxygen => glyoxylate + hydrogen peroxide in the cytosol. glycolate:oxygen 2-oxidoreductase (1.1.3.15), encoded by KAH2019886.1 or KAH2052553.1.
- dioxygen + torulene => 3-methyl-2-butenal + 4'-apo-beta-carotenal in the cytosol. torulene:oxygen 4'.5'-oxidoreductase (bond-cleaving) (1.13.11.59), encoded by KAH2030312.1.
- H2O + hypoxanthine + dioxygen => hydrogen peroxide + 9H-xanthine in the cytosol. Hypoxanthine:oxygen oxidoreductase (1.17.3.2), encoded by KAH2053277.1.
- H2O + dioxygen + 9H-xanthine => hydrogen peroxide + 2 H+ + Urate C5H4N4O3 in the cytosol. Xanthine:oxygen oxidoreductase (1.17.3.2), encoded by KAH2053277.1.
- trimethylenediaminium(2+) + H2O + dioxygen => 3-aminopropanal + hydrogen peroxide + H+ + ammonium in the cytosol. primary-amine oxidase (1.4.3.21), encoded by KAH2045420.1 or KAH2051450.1 or KAH2033152.1 or KAH2038538.1.
- H2O + dioxygen + pyridoxaminium(1+) => hydrogen peroxide + ammonium + pyridoxal in the cytosol. Pyridoxamine:oxygen oxidoreductase (deaminating) (1.4.3.5), encoded by KAH2039652.1.
- 2 hydrogen peroxide => 2 H2O + dioxygen in the peroxisome. hydrogen-peroxide:hydrogen-peroxide oxidoreductase (1.11.1.6|1.11.1.21), encoded by KAH2024560.1.
- icosanoyl-CoA(4-) + dioxygen => (2E)-icosenoyl-CoA + hydrogen peroxide in the peroxisome. acyl-CoA oxidase (1.3.3.6), encoded by KAH2041986.1.
- (2E)-icosenoyl-CoA + H2O => (R)-3-hydroxy-icosanoyl-CoA(4-) in the peroxisome. enoyl-CoA hydratase (4.2.1.17|4.2.1.74) (EC 1.1.1.35, 2.3.1.16), encoded by KAH2038529.1 or KAH2055877.1 or KAH2059265.1 or KAH2022299.1.
- (R)-3-hydroxy-icosanoyl-CoA(4-) + NAD(1-) => 3-oxo-icosanoyl-CoA(4-) + H+ + NADH(2-) in the peroxisome. 3-hydroxyacyl-CoA dehydrogenase (1.1.1.35|1.1.1.211) (EC 2.3.1.16), encoded by KAH2038529.1 or KAH2055877.1 or KAH2059265.1 or KAH2022299.1.
- 3-oxo-icosanoyl-CoA(4-) + coenzyme A(4-) => acetyl-CoA(4-) + stearoyl-CoA(4-) in the peroxisome. 3-ketoacyl-CoA thiolase (2.3.1.16), encoded by KAH2038529.1 or KAH2055877.1 or KAH2059265.1 or KAH2022299.1.
- acetyl-CoA(4-) + L-carnitine <=> O-acetyl-L-carnitine + coenzyme A(4-) in the peroxisome. Acetyl-CoA:carnitine O-acetyltransferase (2.3.1.7), encoded by KAH2055906.1.
- 3-oxo-docosanoyl-CoA(4-) + coenzyme A(4-) => acetyl-CoA(4-) + icosanoyl-CoA(4-) in the peroxisome. 3-ketoacyl-CoA thiolase (2.3.1.16), encoded by KAH2038529.1 or KAH2055877.1 or KAH2059265.1 or KAH2022299.1.
- acetyl-CoA(4-) + glyoxylate + H2O => coenzyme A(4-) + H+ + (S)-malate in the peroxisome. acetyl-CoA:glyoxylate C-acetyltransferase (thioester-hydrolysing. carboxymethyl-forming);L-Malate glyoxylate-lyase (CoA-acetylating) (2.3.3.9), encoded by KAH2059468.1.
- 3-oxo-tetracosanoyl-CoA + coenzyme A(4-) => acetyl-CoA(4-) + behenoyl-CoA(4-) in the peroxisome. 3-ketoacyl-CoA thiolase (2.3.1.16), encoded by KAH2038529.1 or KAH2055877.1 or KAH2059265.1 or KAH2022299.1.
- behenoyl-CoA(4-) + dioxygen => (2E)-docosenoyl-CoA + hydrogen peroxide in the peroxisome. acyl-CoA oxidase (1.3.3.6), encoded by KAH2041986.1.
- (2E)-docosenoyl-CoA + H2O => (3S)-3-hydroxy-docosanoyl-CoA(4-) in the peroxisome. enoyl-CoA hydratase (4.2.1.17|4.2.1.74), encoded by KAH2059227.1.
- (3S)-3-hydroxy-docosanoyl-CoA(4-) + NAD(1-) => 3-oxo-docosanoyl-CoA(4-) + H+ + NADH(2-) in the peroxisome. 3-hydroxyacyl-CoA dehydrogenase (1.1.1.35|1.1.1.211) (EC 2.3.1.16), encoded by KAH2038529.1 or KAH2055877.1 or KAH2059265.1 or KAH2022299.1.
- H+ + NADH(2-) + pyruvate => (R)-lactate + NAD(1-) in the peroxisome. (R)-Lactate:NAD+ oxidoreductase (1.1.1.28), encoded by KAH2056451.1.
- (R)-3-hydroxy-palmitoyl-CoA + NAD(1-) => 3-oxo-palmitoyl-CoA + H+ + NADH(2-) in the peroxisome. 3-hydroxyacyl-CoA dehydrogenase (1.1.1.35|1.1.1.211) (EC 2.3.1.16), encoded by KAH2038529.1 or KAH2055877.1 or KAH2059265.1 or KAH2022299.1.
- 3-oxo-palmitoyl-CoA + coenzyme A(4-) => acetyl-CoA(4-) + myristoyl-CoA(4-) in the peroxisome. 3-ketoacyl-CoA thiolase (2.3.1.16), encoded by KAH2038529.1 or KAH2055877.1 or KAH2059265.1 or KAH2022299.1.
- dioxygen + myristoyl-CoA(4-) => (2E)-tetradecenoyl-CoA + hydrogen peroxide in the peroxisome. acyl-CoA oxidase (1.3.3.6), encoded by KAH2041986.1.
- (2E)-tetradecenoyl-CoA + H2O => (S)-3-hydroxytetradecanoyl-CoA in the peroxisome. enoyl-CoA hydratase (4.2.1.17|4.2.1.74) (EC 1.1.1.35, 2.3.1.16), encoded by KAH2038529.1 or KAH2055877.1 or KAH2059265.1 or KAH2022299.1.
- (S)-3-hydroxytetradecanoyl-CoA + NAD(1-) => 3-oxo-tetradecanoyl-CoA + H+ + NADH(2-) in the peroxisome. 3-hydroxyacyl-CoA dehydrogenase (1.1.1.35|1.1.1.211) (EC 2.3.1.16), encoded by KAH2038529.1 or KAH2055877.1 or KAH2059265.1 or KAH2022299.1.
- 3-oxo-tetradecanoyl-CoA + coenzyme A(4-) + 2 H+ => acetyl-CoA(4-) + dodecanoyl-CoA in the peroxisome. 3-ketoacyl-CoA thiolase (2.3.1.16), encoded by KAH2038529.1 or KAH2055877.1 or KAH2059265.1 or KAH2022299.1.
- dodecanoyl-CoA + H2O => coenzyme A(4-) + dodecanoate + H+ in the peroxisome. acyl-CoA hydrolase (3.1.2.2|3.1.2.20) (EC 3.1.2.19), encoded by KAH2044408.1.
- 3-oxo-stearoyl-CoA + coenzyme A(4-) => acetyl-CoA(4-) + palmitoyl-CoA(4-) in the peroxisome. 3-ketoacyl-CoA thiolase (2.3.1.16), encoded by KAH2038529.1 or KAH2055877.1 or KAH2059265.1 or KAH2022299.1.
- dioxygen + palmitoyl-CoA(4-) => (2E)-hexadecenoyl-CoA + hydrogen peroxide in the peroxisome. acyl-CoA oxidase (1.3.3.6), encoded by KAH2041986.1.
- (2E)-hexadecenoyl-CoA + H2O => (R)-3-hydroxy-palmitoyl-CoA in the peroxisome. enoyl-CoA hydratase (4.2.1.17|4.2.1.74) (EC 1.1.1.35, 2.3.1.16), encoded by KAH2038529.1 or KAH2055877.1 or KAH2059265.1 or KAH2022299.1.
- H2O + palmitoyl-CoA(4-) => coenzyme A(4-) + H+ + palmitate in the peroxisome. palmitoyl-CoA hydrolase (3.1.2.2|3.1.2.22), encoded by KAH2058311.1.
- 3-oxo-hexacosanoyl-CoA(4-) + coenzyme A(4-) => acetyl-CoA(4-) + tetracosanoyl-CoA in the peroxisome. 3-ketoacyl-CoA thiolase (2.3.1.16), encoded by KAH2038529.1 or KAH2055877.1 or KAH2059265.1 or KAH2022299.1.
- dioxygen + tetracosanoyl-CoA => (2E)-tetracosenoyl-CoA + hydrogen peroxide in the peroxisome. acyl-CoA oxidase (1.3.3.6), encoded by KAH2041986.1.
- (2E)-tetracosenoyl-CoA + H2O => (R)-3-hydroxy-tetracosanoyl-CoA in the peroxisome. enoyl-CoA hydratase (4.2.1.17|4.2.1.74), encoded by KAH2059227.1.
- (R)-3-hydroxy-tetracosanoyl-CoA + NAD(1-) => 3-oxo-tetracosanoyl-CoA + H+ + NADH(2-) in the peroxisome. 3-hydroxyacyl-CoA dehydrogenase (1.1.1.35|1.1.1.211) (EC 2.3.1.16), encoded by KAH2038529.1 or KAH2055877.1 or KAH2059265.1 or KAH2022299.1.
- (9Z,12Z,15Z)-alpha-linolenate + ATP(4-) + coenzyme A(4-) + 2 H+ => (9Z,12Z,15Z)-alpha-linolenoyl-CoA + AMP(2-) + diphosphate(3-) in the peroxisome. long-chain-fatty-acid:CoA ligase (AMP-forming) (6.2.1.3), encoded by KAH2029984.1 or KAH2017364.1.
- (9Z,12Z,15Z)-alpha-linolenoyl-CoA + H2O => (9Z,12Z,15Z)-alpha-linolenate + coenzyme A(4-) + 3 H+ in the peroxisome. acyl-CoA hydrolase (3.1.2.2|3.1.2.20), encoded by KAH2044408.1.
- (9Z,12Z)-linoleate + ATP(4-) + coenzyme A(4-) => (9Z,12Z)-linoleoyl-CoA + AMP(2-) + diphosphate(3-) in the peroxisome. long-chain-fatty-acid:CoA ligase (AMP-forming) (6.2.1.3), encoded by KAH2029984.1 or KAH2017364.1.
- (9Z,12Z)-linoleoyl-CoA + H2O => (9Z,12Z)-linoleate + coenzyme A(4-) + H+ in the peroxisome. acyl-CoA thioesterase (3.1.2.2|3.1.2.20), encoded by KAH2044408.1.
- (9Z)-oleate + ATP(4-) + coenzyme A(4-) => (9Z)-oleoyl-CoA + AMP(2-) + H+ + diphosphate(3-) in the peroxisome. long-chain-fatty-acid:CoA ligase (AMP-forming) (6.2.1.3), encoded by KAH2029984.1 or KAH2017364.1.
- (9Z)-oleoyl-CoA + H2O => (9Z)-oleate + coenzyme A(4-) in the peroxisome. oleoyl-CoA hydrolase (3.1.2.2|3.1.2.20), encoded by KAH2044408.1.
- ATP(4-) + coenzyme A(4-) + dodecanoate => AMP(2-) + dodecanoyl-CoA + diphosphate(3-) in the peroxisome. long-chain-fatty-acid:CoA ligase (AMP-forming) (6.2.1.3), encoded by KAH2029984.1 or KAH2017364.1.
- ATP(4-) + coenzyme A(4-) + tridecanoate => AMP(2-) + diphosphate(3-) + tridecanoyl-CoA in the peroxisome. long-chain-fatty-acid:CoA ligase (AMP-forming) (6.2.1.3), encoded by KAH2029984.1 or KAH2017364.1.
- H2O + tridecanoyl-CoA => coenzyme A(4-) + H+ + tridecanoate in the peroxisome. acyl-CoA hydrolase (3.1.2.2|3.1.2.20), encoded by KAH2044408.1.
- ATP(4-) + coenzyme A(4-) + tetradecanoate => AMP(2-) + diphosphate(3-) + myristoyl-CoA(4-) in the peroxisome. long-chain-fatty-acid:CoA ligase (AMP-forming) (6.2.1.3), encoded by KAH2029984.1 or KAH2017364.1.
- H2O + myristoyl-CoA(4-) => coenzyme A(4-) + H+ + tetradecanoate in the peroxisome. long-chain fatty-acyl-CoA hydrolase (3.1.2.2|3.1.2.20), encoded by KAH2044408.1.
- ATP(4-) + coenzyme A(4-) + palmitate => AMP(2-) + palmitoyl-CoA(4-) + diphosphate(3-) in the peroxisome. long-chain-fatty-acid---CoA ligase (6.2.1.3), encoded by KAH2029984.1 or KAH2017364.1.
- (9Z)-hexadecenoate + ATP(4-) + coenzyme A(4-) => (9Z)-palmitoleoyl-CoA + AMP(2-) + diphosphate(3-) in the peroxisome. long-chain-fatty-acid---CoA ligase (6.2.1.3), encoded by KAH2029984.1 or KAH2017364.1.
- (9Z)-palmitoleoyl-CoA + H2O => (9Z)-hexadecenoate + coenzyme A(4-) + H+ in the peroxisome. palmitoyl-CoA hydrolase (3.1.2.2|3.1.2.20), encoded by KAH2044408.1.
- ATP(4-) + coenzyme A(4-) + H+ + stearate => AMP(2-) + diphosphate(3-) + stearoyl-CoA(4-) in the peroxisome. long-chain-fatty-acid---CoA ligase (6.2.1.3), encoded by KAH2029984.1 or KAH2017364.1.
- dioxygen + stearoyl-CoA(4-) => (2E)-octadecenoyl-CoA + hydrogen peroxide in the peroxisome. acyl-CoA oxidase (1.3.3.6), encoded by KAH2041986.1.
- (2E)-octadecenoyl-CoA + H2O => (R)-3-hydroxy-stearoyl-CoA in the peroxisome. enoyl-CoA hydratase (4.2.1.17|4.2.1.74) (EC 1.1.1.35, 2.3.1.16), encoded by KAH2038529.1 or KAH2055877.1 or KAH2059265.1 or KAH2022299.1.
- (R)-3-hydroxy-stearoyl-CoA + NAD(1-) => 3-oxo-stearoyl-CoA + H+ + NADH(2-) in the peroxisome. 3-hydroxyacyl-CoA dehydrogenase (1.1.1.35|1.1.1.211) (EC 2.3.1.16), encoded by KAH2038529.1 or KAH2055877.1 or KAH2059265.1 or KAH2022299.1.
- H2O + stearoyl-CoA(4-) => coenzyme A(4-) + 2 H+ + stearate in the peroxisome. stearoyl-CoA hydrolase (3.1.2.2|3.1.2.20), encoded by KAH2044408.1.
- ATP(4-) + behenate + coenzyme A(4-) => AMP(2-) + behenoyl-CoA(4-) + diphosphate(3-) in the peroxisome. long-chain-fatty-acid---CoA ligase (6.2.1.3), encoded by KAH2029984.1 or KAH2017364.1.
- behenoyl-CoA(4-) + H2O => behenate + coenzyme A(4-) + H+ in the peroxisome. Docosanoyl-CoA + H2O <=> CoA + Docosanoic acid (3.1.2.-), no gene assigned.
- ATP(4-) + coenzyme A(4-) + cerotate => AMP(2-) + hexacosanoyl-CoA + diphosphate(3-) in the peroxisome. long-chain-fatty-acid---CoA ligase (6.2.1.3), encoded by KAH2029984.1 or KAH2017364.1.
- hexacosanoyl-CoA + dioxygen => (2E)-hexacosenoyl-CoA + hydrogen peroxide in the peroxisome. acyl-CoA oxidase (1.3.3.6), encoded by KAH2041986.1.
- (2E)-hexacosenoyl-CoA + H2O => (R)-3-hydroxy-hexacosanoyl-CoA in the peroxisome. enoyl-CoA hydratase (4.2.1.17|4.2.1.74) (EC 1.1.1.35, 2.3.1.16), encoded by KAH2038529.1 or KAH2055877.1 or KAH2059265.1 or KAH2022299.1.
- (R)-3-hydroxy-hexacosanoyl-CoA + NAD(1-) => 3-oxo-hexacosanoyl-CoA(4-) + H+ + NADH(2-) in the peroxisome. 3-hydroxyacyl-CoA dehydrogenase (1.1.1.35|1.1.1.211) (EC 2.3.1.16), encoded by KAH2038529.1 or KAH2055877.1 or KAH2059265.1 or KAH2022299.1.
- ATP(4-) + coenzyme A(4-) + octanoate => AMP(2-) + octanoyl-CoA(4-) + diphosphate(3-) in the peroxisome. long-chain-fatty-acid---CoA ligase (6.2.1.3), encoded by KAH2029984.1 or KAH2017364.1.
- H2O + octanoyl-CoA(4-) => coenzyme A(4-) + H+ + octanoate in the peroxisome. acyl-CoA hydrolase (3.1.2.2|3.1.2.20), encoded by KAH2044408.1.
- adipate(2-) + ATP(4-) + coenzyme A(4-) => adipoyl-CoA(5-) + AMP(2-) + diphosphate(3-) in the peroxisome. adipate-CoA ligase (6.2.1.-), no gene assigned.
- adipate(2-) + succinyl-CoA <=> adipoyl-CoA(5-) + succinate(2-) in the peroxisome. Succinate--adipate CoA-transferase, encoded by KAH2057264.1.
- ADP(3-) + phosphate + succinyl-CoA <=> ATP(4-) + coenzyme A(4-) + succinate(2-) in the peroxisome. Succinate:CoA ligase (ADP-forming) (6.2.1.5), encoded by KAH2060287.1.
- ATP(4-) + 1-phosphatidyl-1D-myo-inositol(1-) => ADP(3-) + H+ + 1-phosphatidyl-1D-myo-inositol 3-phosphate(3-) in the peroxisome. ATP:1-phosphatidyl-1D-myo-inositol 3-phosphotransferase (2.7.1.137|2.7.1.154), encoded by KAH2042855.1.
- H2O + 1-phosphatidyl-1D-myo-inositol 3-phosphate(3-) => phosphate + 1-phosphatidyl-1D-myo-inositol(1-) in the peroxisome. 1-Phosphatidyl-1D-myo-inositol 3-phosphate 3-phosphohydrolase (3.1.3.64|3.1.3.67), encoded by KAH2043927.1.
- acetate + ATP(4-) + coenzyme A(4-) => acetyl-CoA(4-) + AMP(2-) + diphosphate(3-) in the peroxisome. Acetate:CoA ligase (AMP-forming) (6.2.1.1), encoded by KAH2053265.1.
- (3Z)-octenoate + ATP(4-) + coenzyme A(4-) => (3Z)-octenoyl-CoA + AMP(2-) + diphosphate(3-) in the peroxisome. long-chain-fatty-acid:CoA ligase (AMP-forming) (6.2.1.3), encoded by KAH2029984.1 or KAH2017364.1.
- (3Z)-octenoyl-CoA <=> (2E)-octenoyl-CoA in the peroxisome. Delta3-Delta2-enoyl-CoA isomerase (5.3.3.8), encoded by KAH2059419.1.
- (2E)-octenoyl-CoA + H2O + 2 H+ => (R)-3-hydroxy-octanoyl-CoA in the peroxisome. enoyl-CoA hydratase (4.2.1.17|4.2.1.74) (EC 1.1.1.35, 2.3.1.16), encoded by KAH2038529.1 or KAH2055877.1 or KAH2059265.1 or KAH2022299.1.
- (R)-3-hydroxy-octanoyl-CoA + NAD(1-) => 3-oxo-octanoyl-CoA + 3 H+ + NADH(2-) in the peroxisome. 3-hydroxyacyl-CoA dehydrogenase (1.1.1.35|1.1.1.211) (EC 2.3.1.16), encoded by KAH2038529.1 or KAH2055877.1 or KAH2059265.1 or KAH2022299.1.
- 3-oxo-octanoyl-CoA + coenzyme A(4-) => acetyl-CoA(4-) + hexanoyl-CoA(4-) in the peroxisome. 3-ketoacyl-CoA thiolase (2.3.1.16), encoded by KAH2038529.1 or KAH2055877.1 or KAH2059265.1 or KAH2022299.1.
- H2O + hexanoyl-CoA(4-) => coenzyme A(4-) + H+ + hexanoate in the peroxisome. acyl-CoA hydrolase (3.1.2.2|3.1.2.20), encoded by KAH2044408.1.
- arachidate + ATP(4-) + coenzyme A(4-) => AMP(2-) + icosanoyl-CoA(4-) + diphosphate(3-) in the peroxisome. long-chain-fatty-acid---CoA ligase (6.2.1.3), encoded by KAH2029984.1 or KAH2017364.1.
- ATP(4-) + coenzyme A(4-) + lignocerate => AMP(2-) + diphosphate(3-) + tetracosanoyl-CoA in the peroxisome. long-chain-fatty-acid---CoA ligase (6.2.1.3), encoded by KAH2029984.1 or KAH2017364.1.
- dioxygen + octanoyl-CoA(4-) => (2E)-octenoyl-CoA + hydrogen peroxide in the peroxisome. acyl-CoA oxidase (1.3.3.6), encoded by KAH2041986.1.
- acetaldehyde + H2O + NAD(1-) => acetate + 2 H+ + NADH(2-) in the peroxisome. Acetaldehyde:NAD+ oxidoreductase (1.2.1.3|1.2.1.5), encoded by KAH2040174.1 or KAH2060079.1 or KAH2019526.1 or KAH2019887.1 or KAH2039334.1.
- (4-hydroxyphenyl)acetaldehyde + H2O + NAD(1-) => (4-hydroxyphenyl)acetate + 2 H+ + NADH(2-) in the peroxisome. 4-Hydroxyphenylacetaldehyde:NAD+ oxidoreductase (1.2.1.5|1.2.1.29|1.2.1.53), encoded by KAH2040174.1 or KAH2060079.1 or KAH2019526.1 or KAH2019887.1 or KAH2039334.1.
- (4-hydroxyphenyl)acetate + 2 H+ + NADPH(4-) => (4-hydroxyphenyl)acetaldehyde + H2O + NADP(3-) in the peroxisome. 4-Hydroxyphenylacetaldehyde:NADP+ oxidoreductase (1.2.1.5), encoded by KAH2040174.1 or KAH2060079.1 or KAH2019526.1 or KAH2019887.1 or KAH2039334.1.
- isocitric acid + NADP(3-) => 2-oxoglutarate + CO2 + NADPH(4-) in the peroxisome. Isocitrate:NADP+ oxidoreductase (decarboxylating) (1.1.1.42), encoded by KAH2018009.1.
- 2-oxoglutarate + H+ + NADPH(4-) + ammonium => L-glutamate + H2O + NADP(3-) in the peroxisome. L-glutamate:NADP+ oxidoreductase (deaminating) (1.4.1.3|1.4.1.4|1.4.1.13), encoded by KAH2036127.1.
- L-glutamate + H2O + NAD(1-) => 2-oxoglutarate + H+ + NADH(2-) + ammonium in the peroxisome. L-glutamate:NAD+ oxidoreductase (deaminating) (1.4.1.2|1.4.1.3), encoded by KAH2043694.1.
- (S)-malate + NADP(3-) => CO2 + NADPH(4-) + pyruvate in the peroxisome. (S)-Malate:NADP+ oxidoreductase(oxaloacetate-decarboxylating) (1.1.1.40), encoded by KAH2031505.1.
- 2 H+ + NADPH(4-) + phenylacetate => H2O + NADP(3-) + phenylacetaldehyde in the peroxisome. Aldehyde:NADP+ oxidoreductase (1.2.1.5), encoded by KAH2040174.1 or KAH2060079.1 or KAH2019526.1 or KAH2019887.1 or KAH2039334.1.
- acetaldehyde + H2O + NADP(3-) => acetate + 2 H+ + NADPH(4-) in the peroxisome. Acetaldehyde:NADP+ oxidoreductase(1.2.1.4|1.2.1.5|1.2.1.-), encoded by KAH2040174.1 or KAH2060079.1 or KAH2019526.1 or KAH2019887.1 or KAH2039334.1.
- H2O + NAD(1-) + phenylacetaldehyde => 2 H+ + NADH(2-) + phenylacetate in the peroxisome. Phenylacetaldehyde:NAD+ oxidoreductase (1.2.1.5|1.2.1.39), encoded by KAH2040174.1 or KAH2060079.1 or KAH2019526.1 or KAH2019887.1 or KAH2039334.1.
- H+ + pyruvate => acetaldehyde + CO2 in the peroxisome. pyruvate carboxy-lyase (acetaldehyde-forming) (4.1.1.1), encoded by KAH2031648.1 or KAH2019168.1 or KAH2017016.1.
- D-aspartate zwitterion + H2O + dioxygen => hydrogen peroxide + ammonium + oxaloacetate(2-) in the peroxisome. D-Aspartate:oxygen oxidoreductase (deaminating) (1.4.3.1|1.4.3.15), encoded by KAH2027011.1.
- D-alanine zwitterion + H2O + dioxygen => hydrogen peroxide + ammonium + pyruvate in the peroxisome. D-alanine:oxygen oxidoreductase (deaminating) (1.4.3.3|1.4.3.19), encoded by KAH2027011.1 or KAH2059599.1.
- 3 dioxygen + protoporphyrinogen(2-) => 3 hydrogen peroxide + protoporphyrin(2-) in the mitochondrion. protoporphyrinogen-IX:oxygen oxidoreductase (1.3.3.4), encoded by KAH2037532.1.
- iron(2+) + protoporphyrin(2-) => 2 H+ + ferroheme b in the mitochondrion. protoheme ferro-lyase (protoporphyrin-forming) (4.99.1.1), no gene assigned.
- ferroheme b <=> ferrocytochrome c in the mitochondrion. Cytochrome c apocytochrome-c-lyase (4.4.1.17), encoded by KAH2058263.1.
- 2 ferrocytochrome c + hydrogen peroxide => 2 ferricytochrome c + 2 H2O in the mitochondrion. ferrocytochrome-c:hydrogen-peroxide oxidoreductase (1.11.1.5), encoded by KAH2036908.1.
- 2 ferricytochrome c + 4 H+ + ubiquinol-6 => 2 ferrocytochrome c + 4 H+ + ubiquinone-6 in the mitochondrion. Complex III (7.1.1.8) (EC 1.10.2.2), encoded by KAH2039657.1.
- 4 ferrocytochrome c + 8 H+ + dioxygen => 4 ferricytochrome c + 2 H2O + 4 H+ in the mitochondrion. Complex IV - Ferrocytochrome-c:oxygen oxidoreductase (1.7.2.1|1.9.3.1) (EC 7.1.1.9), no gene assigned.
- 2-trans,6-trans-farnesyl diphosphate(3-) + H2O + 2 H+ + ferroheme b => heme O + diphosphate(3-) in the mitochondrion. (2.5.1.-), no gene assigned.
- H2O + diphosphate(3-) => H+ + 2 phosphate in the mitochondrion. diphosphate phosphohydrolase (3.6.1.1), encoded by KAH2037537.1.
- 2-oxobutanoate + H+ + pyruvate => (S)-2-acetyl-2-hydroxybutanoate + CO2 in the mitochondrion. pyruvate:2-oxobutanoate acetaldehydetransferase (decarboxylating) (2.2.1.6), encoded by KAH2042602.1.
- (S)-2-acetyl-2-hydroxybutanoate + H+ + NADPH(4-) => (2R,3R)-2,3-dihydroxy-3-methylpentanoate + NADP(3-) in the mitochondrion. (1.1.1.86), encoded by KAH2058273.1.
- (2R,3R)-2,3-dihydroxy-3-methylpentanoate => (S)-3-methyl-2-oxopentanoate + H2O in the mitochondrion. (R)-2.3-Dihydroxy-3-methylpentanoate hydro-lyase (4.2.1.9), encoded by KAH2047902.1.
- (S)-3-methyl-2-oxopentanoate + L-glutamate => 2-oxoglutarate + L-isoleucine zwitterion in the mitochondrion. L-Isoleucine:2-oxoglutarate aminotransferase (2.6.1.42), encoded by KAH2059183.1 or KAH2059822.1 or KAH2041579.1.
- 2-oxoglutarate + coenzyme A(4-) + NAD(1-) => CO2 + NADH(2-) + succinyl-CoA in the mitochondrion. 2-Oxoglutarate dehydrogenase complex (1.2.4.2|1.8.1.4|2.3.1.40.5) (EC 2.3.1.61), encoded by KAH2053316.1.
- (S)-malate + NAD(1-) <=> H+ + NADH(2-) + oxaloacetate(2-) in the mitochondrion. (S)-malate:NAD+ oxidoreductase (1.1.1.37|1.1.1.299), encoded by KAH2042020.1 or KAH2028229.1.
- (-)-homoisocitrate(3-) + NAD(1-) <=> 2-oxoadipate(2-) + CO2 + NADH(2-) in the mitochondrion. (1R.2S)-1-hydroxybutane-1.2.4-tricarboxylate:NAD+ oxidoreductase (decarboxylating);homoisocitrate:NAD+ oxidoreductase (decarboxylating) (1.1.1.87|1.1.1.286), encoded by KAH2048533.1.
- 2-hexaprenyl-6-methoxy-3-methyl-1,4-benzoquinone + H+ + NADH(2-) + dioxygen => 2-hexaprenyl-5-hydroxy-6-methoxy-3-methyl-1,4-benzoquinone + H2O + NAD(1-) in the mitochondrion. (1.14.13.-), no gene assigned.
- 2-hexaprenyl-5-hydroxy-6-methoxy-3-methyl-1,4-benzoquinone + S-adenosyl-L-methionine zwitterion => S-adenosyl-L-homocysteine zwitterion + 2 H+ + ubiquinone-6 in the mitochondrion. S-adenosyl-L-methionine:2-hexaprenyl-3-methyl-5-hydroxy-6-methoxy-1.4-benzoquinone 3-O-methyltransferase (2.1.1.64), encoded by KAH2017107.1.
- (R)-3-hydroxy-decanoyl-CoA + NAD(1-) => 3-oxo-decanoyl-CoA + H+ + NADH(2-) in the mitochondrion. 3-hydroxyacyl-CoA dehydrogenase (1.1.1.35|1.1.1.211) (EC 2.3.1.16), encoded by KAH2038529.1 or KAH2055877.1 or KAH2059265.1 or KAH2022299.1.
- 3-oxo-decanoyl-CoA + coenzyme A(4-) => acetyl-CoA(4-) + octanoyl-CoA(4-) in the mitochondrion. 3-ketoacyl-CoA thiolase (2.3.1.16), encoded by KAH2038529.1 or KAH2055877.1 or KAH2059265.1 or KAH2022299.1.
- acetyl-CoA(4-) + L-glutamate => N-acetyl-L-glutamate(2-) + coenzyme A(4-) + H+ in the mitochondrion. acetyl-CoA:L-glutamate N-acetyltransferase (2.3.1.1), encoded by KAH2059278.1.
- N-acetyl-L-glutamate(2-) + ATP(4-) => N-acetyl-L-glutamyl 5-phosphate + ADP(3-) in the mitochondrion. ATP:N-acetyl-L-glutamate 5-phosphotransferase (2.7.2.8), encoded by KAH2047168.1.
- N-acetyl-L-glutamyl 5-phosphate + 2 H+ + NADPH(4-) => N-acetyl-L-glutamate 5-semialdehyde + NADP(3-) + phosphate in the mitochondrion. N-acetyl-L-glutamate-5-semialdehyde:NADP+ 5-oxidoreductase (phosphrylating) (1.2.1.38), encoded by KAH2047168.1.
- N-acetyl-L-glutamate 5-semialdehyde + L-glutamate => N(2)-acetyl-L-ornithine zwitterion + 2-oxoglutarate + H+ in the mitochondrion. N2-Acetyl-L-ornithine:2-oxoglutarate aminotransferase (2.6.1.11), encoded by KAH2056895.1.
- N(2)-acetyl-L-ornithine zwitterion + L-glutamate => N-acetyl-L-glutamate(2-) + L-ornithinium(1+) in the mitochondrion. N2-Acetyl-L-ornithine:L-glutamate N-acetyltransferase (2.3.1.35), encoded by KAH2051800.1.
- L-ornithinium(1+) => ammonium + L-proline zwitterion in the mitochondrion. L-ornithine ammonia-lyase (cyclizing L-proline-forming) (4.3.1.12), encoded by KAH2021238.1.
- L-glutamate + oxaloacetate(2-) <=> 2-oxoglutarate + L-aspartate in the mitochondrion. L-Aspartate:2-oxoglutarate aminotransferase (2.6.1.1), encoded by KAH2059854.1 or KAH2047212.1 or KAH2026029.1.
- 4-aminobutanoate + 2-oxoglutarate + H+ => L-glutamate + succinicate semialdehyde(1-) in the mitochondrion. 4-aminobutanoate:2-oxoglutarate aminotransferase (2.6.1.19), encoded by KAH2035501.1.
- 3-methyl-2-oxobutanoate + L-glutamate => 2-oxoglutarate + L-valine zwitterion in the mitochondrion. L-Valine:2-oxoglutarate aminotransferase (2.6.1.6|2.6.1.42), encoded by KAH2059183.1 or KAH2059822.1 or KAH2041579.1.
- 4-methyl-2-oxopentanoate + L-glutamate <=> 2-oxoglutarate + L-leucine zwitterion in the mitochondrion. L-Leucine:2-oxoglutarate aminotransferase (2.6.1.6|2.6.1.42|2.6.1.67), encoded by KAH2059183.1 or KAH2059822.1 or KAH2041579.1.
- H2O + NADP(3-) + succinicate semialdehyde(1-) => 2 H+ + NADPH(4-) + succinate(2-) in the mitochondrion. succinate-semialdehyde:NADP+ oxidoreductase (1.2.1.16|1.2.1.79), encoded by KAH2035628.1.
- (S)-2-acetolactate + NADPH(4-) => (R)-2,3-dihydroxy-3-methylbutanoate + NADP(3-) in the mitochondrion. (R)-2.3-dihydroxy-3-methylbutanoate:NADP+ oxidoreductase (isomerizing) (1.1.1.86|1.1.1.383), encoded by KAH2058273.1.
- (R)-2,3-dihydroxy-3-methylbutanoate => 3-methyl-2-oxobutanoate + H2O in the mitochondrion. (R)-2.3-Dihydroxy-3-methylbutanoate hydro-lyase (4.2.1.9), encoded by KAH2047902.1.
- 3-methyl-2-oxobutanoate + H2O + (6R)-5,10-methylenetetrahydrofolate(2-) => 2-dehydropantoate + (6S)-5,6,7,8-tetrahydrofolate in the mitochondrion. 5.10-Methylenetetrahydrofolate:3-methyl-2-oxobutanoate hydroxymethyltransferase (2.1.2.11), encoded by KAH2032605.1.
- glycine zwitterion + NAD(1-) + (6S)-5,6,7,8-tetrahydrofolate <=> CO2 + (6R)-5,10-methylenetetrahydrofolate(2-) + NADH(2-) + ammonium in the mitochondrion. glycine cleavage system (1.4.4.2|1.8.1.4|2.1.2.10), encoded by KAH2058925.1.
- dihydrofolate(2-) + NAD(1-) <=> folate(2-) + H+ + NADH(2-) in the mitochondrion. dihydrofolate:NAD+ oxidoreductase (1.5.1.3), encoded by KAH2055212.1.
- folate(2-) + H+ + NADPH(4-) => dihydrofolate(2-) + NADP(3-) in the mitochondrion. dihydrofolate:NADP+ oxidoreductase (1.5.1.3), encoded by KAH2055212.1.
- dihydrofolate(2-) + H+ + NADPH(4-) => NADP(3-) + (6S)-5,6,7,8-tetrahydrofolate in the mitochondrion. 5.6.7.8-tetrahydrofolate:NADP+ oxidoreductase (1.5.1.3), encoded by KAH2055212.1.
- NAD(1-) + (6S)-5,6,7,8-tetrahydrofolate <=> dihydrofolate(2-) + H+ + NADH(2-) in the mitochondrion. 5.6.7.8-tetrahydrofolate:NAD+ oxidoreductase (1.5.1.3), encoded by KAH2055212.1.
- H+ + NADH(2-) + ubiquinone-6 => NAD(1-) + ubiquinol-6 in the mitochondrion. NADH:ubiquinone oxidoreductase (1.6.5.2|1.6.5.9|1.6.5.11 ), encoded by KAH2035311.1.
- (R)-3-hydroxy-lauroyl-CoA + NAD(1-) => 3-oxo-lauroyl-CoA + H+ + NADH(2-) in the mitochondrion. 3-hydroxyacyl-CoA dehydrogenase (1.1.1.35|1.1.1.211) (EC 2.3.1.16), encoded by KAH2038529.1 or KAH2055877.1 or KAH2059265.1 or KAH2022299.1.
- 3-oxo-lauroyl-CoA + coenzyme A(4-) => acetyl-CoA(4-) + decanoyl-CoA in the mitochondrion. 3-ketoacyl-CoA thiolase (2.3.1.16), encoded by KAH2038529.1 or KAH2055877.1 or KAH2059265.1 or KAH2022299.1.
- acetyl-CoA(4-) + H2O + oxaloacetate(2-) => citrate(3-) + coenzyme A(4-) + H+ in the mitochondrion. acetyl-CoA:oxaloacetate C-acetyltransferase (thioester-hydrolysing) (2.3.3.1|2.3.3.3|2.3.3.16), encoded by KAH2059463.1 or KAH2029989.1 or KAH2019703.1.
- citrate(3-) => cis-aconitate(3-) + H2O in the mitochondrion. citrate hydro-lyase (cis-aconitate-forming) (4.2.1.3), encoded by KAH2056273.1.
- cis-aconitate(3-) + H2O <=> isocitric acid in the mitochondrion. isocitrate hydro-lyase (cis-aconitate-forming) (4.2.1.3), encoded by KAH2056273.1.
- isocitric acid + NAD(1-) => 2-oxoglutarate + CO2 + NADH(2-) in the mitochondrion. isocitrate:NAD+ oxidoreductase (decarboxylating) (1.1.1.41|1.1.1.286), encoded by KAH2055863.1 or KAH2020877.1.
- D-mannitol + NAD(1-) <=> D-fructose + H+ + NADH(2-) in the mitochondrion. D-Mannitol:NAD+ 2-oxidoreductase (1.1.1.67), encoded by KAH2021297.1.
- D-fructose + H+ + NADPH(4-) => D-mannitol + NADP(3-) in the mitochondrion. D-Mannitol:NAD+ 2-oxidoreductase (1.1.1.11|1.1.1.67), encoded by KAH2021297.1.
- 2 ferricytochrome b5 + NADH(2-) <=> 2 ferrocytochrome b5 + H+ + NAD(1-) in the mitochondrion. NADH:ferricytochrome-b5 oxidoreductase (1.6.2.2), encoded by KAH2027847.1 or KAH2034187.1.
- 2 ferrocytochrome b5 + 2 H+ + dioxygen + palmitoyl-CoA(4-) => (9Z)-palmitoleoyl-CoA + 2 ferricytochrome b5 + 2 H2O in the mitochondrion. acyl-CoA desaturase (1.14.19.1), encoded by KAH2051406.1.
- (9Z)-palmitoleoyl-CoA + FAD(3-) => (2E,9Z)-hexadecadienoyl-CoA + FADH2(2-) + H+ in the mitochondrion. long-chain acyl-CoA dehydrogenase (1.3.8.8|1.3.8.7|1.3.8.9), encoded by KAH2035482.1.
- (2E,9Z)-hexadecadienoyl-CoA + H2O => (R)-3-hydroxy-(9Z)-hexadecenoyl-CoA in the mitochondrion. enoyl-CoA hydratase (4.2.1.17|4.2.1.74) (EC 1.1.1.35, 2.3.1.16), encoded by KAH2038529.1 or KAH2055877.1 or KAH2059265.1 or KAH2022299.1.
- (R)-3-hydroxy-(9Z)-hexadecenoyl-CoA + NAD(1-) => 3-oxo-(9Z)-palmitoleoyl-CoA + H+ + NADH(2-) in the mitochondrion. 3-hydroxyacyl-CoA dehydrogenase (1.1.1.35|1.1.1.211) (EC 2.3.1.16), encoded by KAH2038529.1 or KAH2055877.1 or KAH2059265.1 or KAH2022299.1.
- 3-oxo-(9Z)-palmitoleoyl-CoA + coenzyme A(4-) + 2 H+ => (7Z)-tetradecenoyl-CoA + acetyl-CoA(4-) in the mitochondrion. 3-ketoacyl-CoA thiolase (2.3.1.16), encoded by KAH2038529.1 or KAH2055877.1 or KAH2059265.1 or KAH2022299.1.
- (7Z)-tetradecenoyl-CoA + FAD(3-) => (2E,7Z)-tetradecadienoyl-CoA + FADH2(2-) + H+ in the mitochondrion. long-chain acyl-CoA dehydrogenase (1.3.8.8|1.3.8.7|1.3.8.9), encoded by KAH2035482.1.
- (2E,7Z)-tetradecadienoyl-CoA + H2O => (R)-3-hydroxy-(7Z)-tetradecenoyl-CoA in the mitochondrion. enoyl-CoA hydratase (4.2.1.17|4.2.1.74) (EC 1.1.1.35, 2.3.1.16), encoded by KAH2038529.1 or KAH2055877.1 or KAH2059265.1 or KAH2022299.1.
- (R)-3-hydroxy-(7Z)-tetradecenoyl-CoA + NAD(1-) => 3-oxo-(7Z)-tetradecenoyl-CoA + H+ + NADH(2-) in the mitochondrion. 3-hydroxyacyl-CoA dehydrogenase (1.1.1.35|1.1.1.211) (EC 2.3.1.16), encoded by KAH2038529.1 or KAH2055877.1 or KAH2059265.1 or KAH2022299.1.
- 3-oxo-(7Z)-tetradecenoyl-CoA + coenzyme A(4-) => (5Z)-dodecenoyl-CoA + acetyl-CoA(4-) in the mitochondrion. 3-ketoacyl-CoA thiolase (2.3.1.16), encoded by KAH2038529.1 or KAH2055877.1 or KAH2059265.1 or KAH2022299.1.
- (5Z)-dodecenoyl-CoA + FAD(3-) => (2E,5Z)-dodecadienoyl-CoA + FADH2(2-) + H+ in the mitochondrion. medium-chain acyl-CoA dehydrogenase (1.3.8.8|1.3.8.7), encoded by KAH2035482.1.
- (2E,5Z)-dodecadienoyl-CoA + H2O => (R)-3-hydroxy-(5Z)-dodecenoyl-CoA in the mitochondrion. enoyl-CoA hydratase (4.2.1.17|4.2.1.74) (EC 1.1.1.35, 2.3.1.16), encoded by KAH2038529.1 or KAH2055877.1 or KAH2059265.1 or KAH2022299.1.
- (R)-3-hydroxy-(5Z)-dodecenoyl-CoA + NAD(1-) => 3-oxo-(5Z)-dodecenoyl-CoA + H+ + NADH(2-) in the mitochondrion. 3-hydroxyacyl-CoA dehydrogenase (1.1.1.35|1.1.1.211) (EC 2.3.1.16), encoded by KAH2038529.1 or KAH2055877.1 or KAH2059265.1 or KAH2022299.1.
- 3-oxo-(5Z)-dodecenoyl-CoA + coenzyme A(4-) => (3Z)-decenoyl-CoA + acetyl-CoA(4-) in the mitochondrion. 3-ketoacyl-CoA thiolase (2.3.1.16), encoded by KAH2038529.1 or KAH2055877.1 or KAH2059265.1 or KAH2022299.1.
- (3Z)-decenoyl-CoA <=> (2E)-decenoyl-CoA in the mitochondrion. Delta3-Delta2-enoyl-CoA isomerase (5.3.3.8), encoded by KAH2059419.1.
- (2E)-decenoyl-CoA + H2O => (R)-3-hydroxy-decanoyl-CoA in the mitochondrion. enoyl-CoA hydratase (4.2.1.17|4.2.1.74) (EC 1.1.1.35, 2.3.1.16), encoded by KAH2038529.1 or KAH2055877.1 or KAH2059265.1 or KAH2022299.1.
- FADH2(2-) + ubiquinone-6 <=> FAD(3-) + H+ + ubiquinol-6 in the mitochondrion. Electron-transferring-flavoprotein:ubiquinone oxidoreductase (1.5.5.1), encoded by KAH2038808.1.
- decanoyl-CoA + FAD(3-) + H+ => (2E)-decenoyl-CoA + FADH2(2-) in the mitochondrion. decanoyl-CoA:electron-transfer flavoprotein 2.3-oxidoreductase (1.3.8.7|1.3.8.8), encoded by KAH2035482.1.
- dodecanoyl-CoA + FAD(3-) => (2E)-dodecenoyl-CoA + FADH2(2-) + H+ in the mitochondrion. lauroyl-CoA:electron-transfer flavoprotein 2.3-oxidoreductase (1.3.8.7|1.3.8.8), encoded by KAH2035482.1.
- (2E)-dodecenoyl-CoA + H2O + 2 H+ => (R)-3-hydroxy-lauroyl-CoA in the mitochondrion. enoyl-CoA hydratase (4.2.1.17|4.2.1.74) (EC 1.1.1.35, 2.3.1.16), encoded by KAH2038529.1 or KAH2055877.1 or KAH2059265.1 or KAH2022299.1.
- FAD(3-) + H+ + palmitoyl-CoA(4-) => (2E)-hexadecenoyl-CoA + FADH2(2-) in the mitochondrion. palmitoyl-CoA:electron-transfer flavoprotein 2.3-oxidoreductase (1.3.8.7|1.3.8.8|1.3.8.9), encoded by KAH2035482.1.
- (2E)-hexadecenoyl-CoA + H2O => (R)-3-hydroxy-palmitoyl-CoA in the mitochondrion. enoyl-CoA hydratase (4.2.1.17|4.2.1.74) (EC 1.1.1.35, 2.3.1.16), encoded by KAH2038529.1 or KAH2055877.1 or KAH2059265.1 or KAH2022299.1.
- (R)-3-hydroxy-palmitoyl-CoA + NAD(1-) => 3-oxo-palmitoyl-CoA + H+ + NADH(2-) in the mitochondrion. 3-hydroxyacyl-CoA dehydrogenase (1.1.1.35|1.1.1.211) (EC 2.3.1.16), encoded by KAH2038529.1 or KAH2055877.1 or KAH2059265.1 or KAH2022299.1.
- 3-oxo-palmitoyl-CoA + coenzyme A(4-) => acetyl-CoA(4-) + myristoyl-CoA(4-) in the mitochondrion. 3-ketoacyl-CoA thiolase (2.3.1.16), encoded by KAH2038529.1 or KAH2055877.1 or KAH2059265.1 or KAH2022299.1.
- FAD(3-) + H+ + myristoyl-CoA(4-) => (2E)-tetradecenoyl-CoA + FADH2(2-) in the mitochondrion. long-chain acyl-CoA dehydrogenase (1.3.8.8|1.3.8.7), encoded by KAH2035482.1.
- (2E)-tetradecenoyl-CoA + H2O => (S)-3-hydroxytetradecanoyl-CoA in the mitochondrion. enoyl-CoA hydratase (4.2.1.17|4.2.1.74) (EC 1.1.1.35, 2.3.1.16), encoded by KAH2038529.1 or KAH2055877.1 or KAH2059265.1 or KAH2022299.1.
- (S)-3-hydroxytetradecanoyl-CoA + NAD(1-) => 3-oxo-tetradecanoyl-CoA + H+ + NADH(2-) in the mitochondrion. 3-hydroxyacyl-CoA dehydrogenase (1.1.1.35|1.1.1.211) (EC 2.3.1.16), encoded by KAH2038529.1 or KAH2055877.1 or KAH2059265.1 or KAH2022299.1.
- 3-oxo-tetradecanoyl-CoA + coenzyme A(4-) + 2 H+ => acetyl-CoA(4-) + dodecanoyl-CoA in the mitochondrion. 3-ketoacyl-CoA thiolase (2.3.1.16), encoded by KAH2038529.1 or KAH2055877.1 or KAH2059265.1 or KAH2022299.1.
- (5Z)-octenoyl-CoA + FAD(3-) + H+ => (2E,5Z)-octadienoyl-CoA + FADH2(2-) in the mitochondrion. medium-chain acyl-CoA dehydrogenase (1.3.8.8|1.3.8.7), encoded by KAH2035482.1.
- (2E,5Z)-octadienoyl-CoA + H2O + 2 H+ => (R)-3-hydroxy-(5Z)-octenoyl-CoA in the mitochondrion. enoyl-CoA hydratase (4.2.1.17|4.2.1.74) (EC 1.1.1.35, 2.3.1.16), encoded by KAH2038529.1 or KAH2055877.1 or KAH2059265.1 or KAH2022299.1.
- (R)-3-hydroxy-(5Z)-octenoyl-CoA + NAD(1-) => 3-oxo-(5Z)-octenoyl-CoA + 3 H+ + NADH(2-) in the mitochondrion. 3-hydroxyacyl-CoA dehydrogenase (1.1.1.35|1.1.1.211) (EC 2.3.1.16), encoded by KAH2038529.1 or KAH2055877.1 or KAH2059265.1 or KAH2022299.1.
- 3-oxo-(5Z)-octenoyl-CoA + coenzyme A(4-) => (3Z)-hexenoyl-CoA + acetyl-CoA(4-) in the mitochondrion. 3-ketoacyl-CoA thiolase (2.3.1.16), encoded by KAH2038529.1 or KAH2055877.1 or KAH2059265.1 or KAH2022299.1.
- (3Z)-hexenoyl-CoA <=> (2E)-hexenoyl-CoA in the mitochondrion. Delta3-Delta2-enoyl-CoA isomerase (5.3.3.8), encoded by KAH2059419.1.
- (2E)-hexenoyl-CoA + H2O => (R)-3-hydroxy-hexanoyl-CoA in the mitochondrion. enoyl-CoA hydratase (4.2.1.17|4.2.1.74) (EC 1.1.1.35, 2.3.1.16), encoded by KAH2038529.1 or KAH2055877.1 or KAH2059265.1 or KAH2022299.1.